Heme synthesis in Ruminococcus bromii L2-63
Subsystem of AGORA 1.03 Ruminococcus bromii L2-63, a genome-scale metabolic model of Ruminococcus bromii L2-63. It holds 4 reactions and 4 genes.

1. Coproporphyrinogen Oxidase (O2 Required), EC 1.3.3.3
   Coproporphyrinogen III + 2 proton + O2 => 2 carbon dioxide + 2 Water + Protoporphyrinogen IX  (cytosol)
   Genes: 657321.5.peg.476

2. glutamate-1-semialdehyde aminotransferase, EC 5.4.3.8
   L-Glutamate 1-semialdehyde <=> 5-Amino-4-oxopentanoate  (cytosol)
   Genes: 657321.5.peg.2080

3. Porphobilinogen Synthase, EC 4.2.1.24
   2 5-Amino-4-oxopentanoate => 2 Water + proton + Porphobilinogen  (cytosol)
   Genes: 657321.5.peg.2078

4. Hydroxymethylbilane Synthase, EC 2.5.1.61, 4.3.1.8
   Water + 4 Porphobilinogen => Hydroxymethylbilane + 4 Ammonium  (cytosol)
   Genes: 657321.5.peg.2076

Genes: 657321.5.peg.476, 657321.5.peg.2080, 657321.5.peg.2076, 657321.5.peg.2078